model_acidophilus_test (BioSystemsUM/biomeneco), a genome-scale metabolic model of an organism or community that the file does not name: subsystems with one or two reactions

Methane metabolism
1. ATP + Glycerone <=> ADP + Glycerone phosphate (R01011_in), EC 2.7.1.29
   ATP + Glycerone <-> ADP + Glycerone phosphate  (inside)
2. D-Glycerate + ATP <=> 2-Phospho-D-glycerate + ADP (R08572_in), EC 2.7.1.165
   D-Glycerate + ATP <-> 2-Phospho-D-glycerate + ADP  (inside)

Microbial metabolism in diverse environments
1. ATP + Glycerone <=> ADP + Glycerone phosphate (R01011_in), EC 2.7.1.29
   ATP + Glycerone <-> ADP + Glycerone phosphate  (inside)
2. D-Glycerate + ATP <=> 2-Phospho-D-glycerate + ADP (R08572_in), EC 2.7.1.165
   D-Glycerate + ATP <-> 2-Phospho-D-glycerate + ADP  (inside)

Biosynthesis of type II polyketide products
1. Reduced FMN + NAD+ <=> FMN + NADH + H+ (R05705_in), EC 1.5.1.39, 1.5.1.36, 1.5.1.42, 1.5.1.41
   NAD+ + Reduced FMN <-> H+ + NADH + FMN  (inside)

Folate biosynthesis
1. GTP + 4 H2O <=> Formate + 2,5-Diamino-6-(5-phospho-D-ribosylamino)pyrimidin-4(3H)-one + 2 Orthophosphate (R00425_in), EC 3.5.4.25
   4 H2O + GTP <-> Formate + 2,5-Diamino-6-(5-phospho-D-ribosylamino)pyrimidin-4(3H)-one + 2 Orthophosphate  (inside)

Teichoic acid biosynthesis
1. ATP + Choline <=> ADP + Choline phosphate (R01021_in), EC 2.7.1.32
   Choline + ATP <-> ADP + Choline phosphate  (inside)
2. CTP + Choline phosphate <=> Diphosphate + CDP-choline (R01890_in), EC 2.7.7.15
   Choline phosphate + CTP <-> Diphosphate + CDP-choline  (inside)

Glyoxylate and dicarboxylate metabolism
1. D-Glycerate + ATP <=> 2-Phospho-D-glycerate + ADP (R08572_in), EC 2.7.1.165
   D-Glycerate + ATP <-> 2-Phospho-D-glycerate + ADP  (inside)
2. ATP + D-Glycerate <=> ADP + 3-Phospho-D-glycerate (R01514_in), EC 2.7.1.31
   D-Glycerate + ATP <-> ADP + 3-Phospho-D-glycerate  (inside)

Pentose phosphate pathway
1. D-Glycerate + ATP <=> 2-Phospho-D-glycerate + ADP (R08572_in), EC 2.7.1.165
   D-Glycerate + ATP <-> 2-Phospho-D-glycerate + ADP  (inside)

Amino sugar and nucleotide sugar metabolism
1. UTP + D-Glucose 1-phosphate <=> Diphosphate + UDP-glucose (R00289_in), EC 2.7.7.64, 2.7.7.9
   D-Glucose 1-phosphate + UTP <-> Diphosphate + UDP-glucose  (inside)
2. UDP-glucose + Sulfite <=> UDP-6-sulfoquinovose + H2O (R05775_in), EC 3.13.1.1
   Sulfite + UDP-glucose <-> H2O + UDP-6-sulfoquinovose  (inside)

Starch and sucrose metabolism
1. UTP + D-Glucose 1-phosphate <=> Diphosphate + UDP-glucose (R00289_in), EC 2.7.7.64, 2.7.7.9
   D-Glucose 1-phosphate + UTP <-> Diphosphate + UDP-glucose  (inside)

Pentose and glucuronate interconversions
1. UTP + D-Glucose 1-phosphate <=> Diphosphate + UDP-glucose (R00289_in), EC 2.7.7.64, 2.7.7.9
   D-Glucose 1-phosphate + UTP <-> Diphosphate + UDP-glucose  (inside)

Galactose metabolism
1. UTP + D-Glucose 1-phosphate <=> Diphosphate + UDP-glucose (R00289_in), EC 2.7.7.64, 2.7.7.9
   D-Glucose 1-phosphate + UTP <-> Diphosphate + UDP-glucose  (inside)

O-Antigen nucleotide sugar biosynthesis
1. UTP + D-Glucose 1-phosphate <=> Diphosphate + UDP-glucose (R00289_in), EC 2.7.7.64, 2.7.7.9
   D-Glucose 1-phosphate + UTP <-> Diphosphate + UDP-glucose  (inside)

Biosynthesis of nucleotide sugars
1. UTP + D-Glucose 1-phosphate <=> Diphosphate + UDP-glucose (R00289_in), EC 2.7.7.64, 2.7.7.9
   D-Glucose 1-phosphate + UTP <-> Diphosphate + UDP-glucose  (inside)
2. UDP-glucose + Sulfite <=> UDP-6-sulfoquinovose + H2O (R05775_in), EC 3.13.1.1
   Sulfite + UDP-glucose <-> H2O + UDP-6-sulfoquinovose  (inside)

Inositol phosphate metabolism
1. CDP-diacylglycerol + myo-Inositol <=> CMP + 1-Phosphatidyl-D-myo-inositol (R01802_in), EC 2.7.8.11
   myo-Inositol + CDP-diacylglycerol <-> CMP + 1-Phosphatidyl-D-myo-inositol  (inside)